1496.6003.PATRIC.KEGGprot.bhi (csbl/cdifficile_diet_interactions), a genome-scale metabolic model of an organism or community that the file does not name: subsystems with one or two reactions
The model file names no subsystems; reactions are grouped by the subsystem or pathway that their identifiers have in BiGG, VMH, KEGG or MetaCyc, so a group may be only a fragment of its pathway.
The model names genes by KEGG entries, such as pdc:CDIF630_01900. These are probably homologs, not this organism's own genes.

molybdenum cofactor biosynthesis
1. ATP:molybdopterin adenylyltransferase, EC 2.7.7.75
   Molybdopterin + ATP <=> 5'-O-{[({[(5aR,8R,9aR)-2-amino-4-oxo-6-sulfanyl-7-sulfido-3,5,5a,8,9a,10-hexahydro-4H-pyrano[3,2-g]pteridin-8-yl]methoxy}phosphinato)oxy]phosphinato}adenosine + PPi  (cytosol)
   Genes: pdc:CDIF630_01900 or psub:Pelsub_P1356
2. Adenylyl-Molybdopterin:Molybdate Molybdate Transferase (Amp-Forming), EC 2.10.1.1
   Molybdate + H+ + 5'-O-{[({[(5aR,8R,9aR)-2-amino-4-oxo-6-sulfanyl-7-sulfido-3,5,5a,8,9a,10-hexahydro-4H-pyrano[3,2-g]pteridin-8-yl]methoxy}phosphinato)oxy]phosphinato}adenosine <=> Mo-molybdopterin + H2O + AMP  (cytosol)
   Genes: cdf:CD630_10810 or dde:Dde_3228 or iva:Isova_2221 or lxl:KDY119_02433 or jaz:YQ44_04480 or aai:AARI_04680 or vsh:BSZ05_14525

cyanate degradation
1. Carbonic acid hydro-lyase, EC 4.2.1.1
   H+ + H2CO3 <=> H2O + CO2  (cytosol)
   Genes: aza:AZKH_0511 or cdf:CD630_22130

pyruvate fermentation to acetate and lactate I
1. Pyruvate Dehydrogenase, EC 1.2.1.-, 1.2.1.M10, 1.2.4.1
   NAD + CoA + Pyruvate <=> Acetyl-CoA + NADH + CO2  (cytosol)
   Genes: cdf:CD630_07230 or lgo:JCM16774_1759 or cdf:CD630_00380 or cdf:CD630_00390 or lhf:JCM16775_0837

superpathway of cytosolic glycolysis (plants), pyruvate dehydrogenase and TCA cycle
1. 2-Oxoglutarate dehydrogenase complex, EC 1.2.1.M9, 1.2.4.2, 1.8.1.4
   2-Oxoglutarate + NAD + CoA <=> Succinyl-CoA + NADH + CO2  (cytosol)
   Genes: cdf:CD630_07230 or cdf:CD630_00390

Biosynthesis of ansamycins
1. 1-deoxy-1-imino-D-erythrose 4-phosphate synthase, EC 2.2.1.1
   Aminofructose 6-phosphate + ribose-5-phosphate <=> Iminoerythrose 4-phosphate + Sedoheptulose7-phosphate  (cytosol)
   Genes: cdf:CD630_34600 or cdf:CD630_23210 or cdf:CD630_23220 or cdf:CD630_34590 or apv:Apar_0129 or rfa:A3L23_04943

Carbon fixation in photosynthetic organisms
1. Transketolase, Putative, EC 2.2.1.1
   D-fructose-6-phosphate + Glyceraldehyde3-phosphate <=> D-Erythrose4-phosphate + D-Xylulose5-phosphate  (cytosol)
   Genes: cdf:CD630_34600 or cdf:CD630_23210 or cdf:CD630_23220 or cdf:CD630_34590 or apv:Apar_0129 or rfa:A3L23_04943
2. Sedoheptulose 1,7-Bisphosphate D-Glyceraldehyde-3-Phosphate-Lyase, EC 4.1.2.-, 4.1.2.13
   Glycerone-phosphate + D-Erythrose4-phosphate <=> Sedoheptulose 1,7-bisphosphate  (cytosol)
   Genes: cdf:CD630_04030 or cdf:CD630_31350

lactose degradation II
1. 3-Ketolactose Hydrolase, EC 3.2.1.23
   3-Ketolactose + H2O <=> 3-Keto-beta-D-galactose + beta-D-Glucose  (cytosol)
   Genes: mbas:ALGA_0699

Steroid degradation
1. Androsta-1,4-Diene-3,17-Dione,Nadh:Oxygen Oxidoreductase (9Alpha-Hydroxylating), EC 1.14.13.142
   1,4-Androstadiene-3,17-dione + NADH + O2 + H+ => 9alpha-Hydroxyandrosta-1,4-diene-3,17-dione + H2O + NAD  (cytosol)
   Genes: gmr:GmarT_59890

Naphthalene degradation
1. Alcohol:Nad+ Oxidoreductase, EC 1.1.1.1
   (2-Naphthyl)methanol + NAD <=> 2-Naphthaldehyde + NADH + H+  (cytosol)
   Genes: pdc:CDIF630_03291 or cdf:CD630_03340 or toc:Toce_0214 or pfu:PF0075 or pdc:CDIF630_03250
2. 1-Hydroxymethylnaphthalene:Nad+ Oxidoreductase, EC 1.1.1.1
   1-Naphthalenemethanol + NAD <=> 1-Naphthaldehyde + NADH + H+  (cytosol)
   Genes: pdc:CDIF630_03291 or cdf:CD630_03340 or toc:Toce_0214 or pfu:PF0075 or pdc:CDIF630_03250

S-methyl-5'-thioadenosine degradation III
1. S-Methyl-5'-Thioadenosine Amidohydrolase, EC 3.5.4.31
   5-Methylthioadenosine + H2O + H+ <=> 5'-Deoxy-5'-methylthioinosine + NH3  (cytosol)
   Genes: cdf:CD630_20890 or cdf:CD630_27050 or abao:BEQ56_08585 or barc:AOA65_0527 or cdf:CD630_20820

Fatty acid elongation
1. Acetyl-Coa C-Acyltransferase, Putative / 3-Ketoacyl-Coa Thiolase, Putative, EC 2.3.1.16, 2.3.1.9
   Butyryl-CoA + Acetyl-CoA <=> 3-Oxohexanoyl-CoA + CoA  (cytosol)
   Genes: cdf:CD630_10590 or cdc:CD196_2517 or cdf:CD630_29700
2. Palmitoyl-Coa Deacylase, EC 3.1.2.2, 3.1.2.22
   H2O + Palmitoyl-CoA => CoA + H+ + Palmitate  (cytosol)
   Genes: rst:ATY39_10555 or hhy:Halhy_3688

enterobacterial common antigen biosynthesis
1. Udp-N-Acetyl-D-Glucosamine:Undecaprenyl-Phosphate N-Acetyl-D-Glucosamine Phosphotransferase, EC 2.7.8.33
   Undecaprenylphosphate + UDP-N-acetylglucosamine <=> Undecaprenyl diphospho N-acetyl-glucosamine + UMP  (cytosol)
   Genes: pdc:CDIF630_01367

glycerol degradation V
1. Phosphoenolpyruvate:glycerone phosphotransferase, EC 2.7.1.121
   Glycerone + Phosphoenolpyruvate => Pyruvate + Glycerone-phosphate  (cytosol)
   Genes: mant:BHD05_11420 or aua:M673_19535 or alf:CFBP5473_16445

trehalose degradation I (low osmolarity)
1. R06113, EC 3.2.1.122, 3.2.1.93
   H2O + Trehalose 6-phosphate <=> beta-D-Glucose + beta-D-Glucose 6-phosphate  (cytosol)
   Genes: cdf:CD630_25090 or cdf:CD630_08640 or pdc:CDIF630_01494 or cdf:CD630_30910 or cdf:CD630_30600 or elp:P12B_c3817

N-Glycan biosynthesis
1. GDPmannose:dolichyl-phosphate O-beta-D-mannosyltransferase, EC 2.4.1.83
   GDP-mannose + Dolichyl phosphate + H+ <=> Dolichyl phosphate D-mannose + GDP  (cytosol)
   Genes: hals:D7D81_14135 or clg:Calag_0379

Metabolism of xenobiotics by cytochrome P450
1. Trichloroethanol:NAD+ oxidoreductase, EC 1.1.1.1
   Chloral hydrate + NADH + H+ <=> Trichloroethanol + H2O + NAD  (cytosol)
   Genes: toc:Toce_0214 or pfu:PF0075

Retinol metabolism
1. Retinol Dehydrogenase, EC 1.1.1.1, 1.1.1.105
   Retinol + NAD <=> Retinal + NADH + H+  (cytosol)
   Genes: toc:Toce_0214 or pfu:PF0075

Ether lipid metabolism
1. R07385, EC 3.1.4.4
   Plasmenylethanolamine + H2O <=> Aminoethanol + 2-Acyl-1-(1-alkenyl)-sn-glycero-3-phosphate + H+  (cytosol)
   Genes: dex:HWD60_04795

Biosynthesis of vancomycin group antibiotics
1. rxn04482
   (S)-4-Hydroxymandelate + FMN <=> FMNH2 + 4-Hydroxybenzoylformate  (cytosol)
   Genes: pdc:CDIF630_01416 or pdc:CDIF630_02628

citrate lyase activation
1. Atp:3'-Dephospho-Coa 5-Triphosphoribosyltransferase, EC 2.4.2.52, 2.7.8.25
   Dephospho-CoA + ATP <=> 2'-(5''-triphosphoribosyl)-3'-dephospho-CoA + Adenine  (cytosol)
   Genes: auh:AWM75_07060

Biosynthesis of 12-, 14- and 16-membered macrolides
1. Dtdp-L-Mycarose:Demethyllactenocin 4'-O-Alpha-Mycarosyltransferase, EC 2.4.1.-
   dTDP-L-mycarose + Demethyllactenocin <=> dTDP + Demethylmacrocin  (cytosol)
   Genes: ag:AAD41824

Carbon fixation pathways in prokaryotes
1. 5-Methyltetrahydrofolate:Corrinoid Co-Methyltransferase, EC 2.1.1.-, 2.1.1.258, 2.3.1.169
   Corrinoid + 5-Methyltetrahydrofolate + H+ <=> Methylcorrinoid + Tetrahydrofolate  (cytosol)
   Genes: cdf:CD630_07270
2. Succinyl-Coa:Malate Coa-Transferase, EC 2.8.3.-, 2.8.3.22
   Succinyl-CoA + L-Malate <=> Malyl-CoA + Succinate  (cytosol)
   Genes: cau:Caur_0178

Butirosin and neomycin biosynthesis
1. FMN reductase, EC 1.5.1.-, 1.5.1.29, 1.5.1.38
   NADPH + FMN + H+ <=> NADP + FMNH2  (cytosol)
   Genes: bmur:ABE28_013650 or bay:RBAM_004110 or shv:AAT16_09605
2. FMNH2:NAD+ oxidoreductase, EC 1.5.1.-, 1.5.1.29, 1.5.1.39
   NAD + FMNH2 <=> NADH + FMN + H+  (cytosol)
   Genes: bay:RBAM_004110

Caprolactam degradation
1. N-cyclohexylformamide hydro-lyase, EC 4.2.1.103
   N-Cyclohexylformamide + H+ <=> Cyclohexyl isocyanide + H2O  (cytosol)
   Genes: pcx:LPB68_19075 or atp:ATR_0560
2. epsilon-Caprolactone lactonohydrolase, EC 3.1.1.-, 3.1.1.17
   2-Oxepanone + H2O => 6-Hydroxyhexanoate + H+  (cytosol)
   Genes: kphy:AOZ06_24390 or lmoi:VV02_16325

C5-Branched dibasic acid metabolism
1. Succinyl-CoA:citramalate CoA-transferase, EC 2.8.3.7
   S-Citramalate + Succinyl-CoA <=> L-Citramalyl-CoA + Succinate  (cytosol)
   Genes: cau:Caur_0178

Tropane, piperidine and pyridine alkaloid biosynthesis
1. (E)-cinnamoyl-CoA:(R)-phenyllactate CoA-transferase, EC 2.8.3.17
   (E)-Cinnamoyl-CoA + PLCT <=> (R)-Phenyllactyl-CoA + H+ + (E)-Cinnamate  (cytosol)
   Genes: cby:CLM_3725 or piv:NCTC13079_00074

Inositol phosphate metabolism
1. D-Chiro-Inositol:Nad+ Oxidoreductase, EC 1.1.1.18, 1.1.1.369
   (+)-chiro-inositol + NAD <=> (2R,3R,4S,5S,6R)-2,3,4,5,6-pentahydroxycyclohexanone + NADH + H+  (cytosol)
   Genes: phy:AJ81_08215 or str:Sterm_4008
2. scyllo-inositol:NADP+ oxidoreductase, EC 1.1.1.-, 1.1.1.371
   scyllo-Inositol + NADP <=> NADPH + H+ + 2-Inosose  (cytosol)
   Genes: cdf:CD630_28550

Steroid hormone biosynthesis
1. Estrone 3-sulfate sulfohydrolase, EC 3.1.6.1, 3.1.6.2
   Estrone 3-sulfate + H2O => Estrone + Sulfate + H+  (cytosol)
   Genes: vir:X953_15095 or meku:HUW50_24170

Geraniol degradation
1. 3-Hydroxy-3-(4-Methylpent-3-En-1-Yl)Glutaryl-Coa Acetate-Lyase (7-Methyl-3-Oxooct-6-Enoyl-Coa-Forming), EC 4.1.3.26, 4.1.3.4
   3-Hydroxy-3-(4-methylpent-3-en-1-yl)glutaryl-CoA <=> 7-Methyl-3-oxo-6-octenoyl-CoA + Acetate  (cytosol)
   Genes: cdf:CD630_07970

Synthesis and degradation of ketone bodies
1. Hydroxymethylglutaryl Coenzyme A Lyase, EC 4.1.3.4
   HMG-CoA => Acetoacetate + Acetyl-CoA  (cytosol)
   Genes: cdf:CD630_07970
2. 3-Hydroxybutanoate:Nad+ Oxidoreductase, Glyoxysome, EC 1.1.1.30
   (R)-3-Hydroxybutanoate + NAD <=> NADH + H+ + Acetoacetate  (cytosol)
   Genes: cdf:CD630_26790

Arachidonic acid metabolism
1. Glutathione: 15-HPETE oxidoreductase, EC 1.11.1.9
   15(S)-HPETE + 2 GSH => Oxidized glutathione + 15(S)-HETE + H2O  (cytosol)
   Genes: hyh:D3Y59_01250
2. Glutathione: 5-HPETE oxidoreductase, EC 1.11.1.9
   5(S)-HPETE + 2 GSH => 5-HETE + H2O + Oxidized glutathione  (cytosol)
   Genes: hyh:D3Y59_01250

Phosphonate and phosphinate metabolism
1. (2-Aminoethyl)phosphonate:pyruvate aminotransferase, EC 2.6.1.37
   Ciliatine + Pyruvate <=> Phosphonoacetaldehyde + L-Alanine  (cytosol)
   Genes: cdf:CD630_07400
2. 2-Phosphonoacetaldehyde phosphonohydrolase, EC 3.11.1.1
   Phosphonoacetaldehyde + H2O => Phosphate + H+ + Acetaldehyde  (cytosol)
   Genes: cdf:CD630_28490

vancomycin resistance I
1. D-Alanine:(R)-Lactate Ligase (Adp-Forming), EC 6.1.2.1
   ATP + D-Alanine + D-Lactate <=> (2R)-2-(D-Alanyloxy)propanoic acid + ADP + Phosphate  (cytosol)
   Genes: efa:EF2294

Xylene degradation
1. 2-Hydroxy-5-methyl-cis,cis-muconic-semialdehyde formylhydrolase, EC 3.7.1.9
   2-Hydroxy-5-methyl-cis,cis-muconic semialdehyde + H2O => 2-Hydroxy-cis-hex-2,4-dienoate + Formate + H+  (cytosol)
   Genes: pnp:IJ22_48610

Carotenoid biosynthesis
1. Lycopene Beta-Cyclase, EC 5.5.1.19
   Lycopene => gamma-Carotene  (cytosol)
   Genes: ava:Ava_4521

Aminoacyl-tRNA biosynthesis
1. Glu-Trna(Gln):L-Glutamine Amido-Ligase(Adp-Forming), EC 6.3.5.7
   Glu-tRNA(Gln) + H2O + ATP + L-Glutamine <=> Gln-tRNA(Gln) + ADP + Phosphate + L-Glutamate + H+  (cytosol)
   Genes: meth:MBMB1_0186

superpathway of (Kdo)2-lipid A biosynthesis
1. D-Arabinose-5-Phosphate Aldose-Ketose-Isomerase, EC 5.3.1.13
   D-Ribulose5-phosphate <=> D-Arabinose5-phosphate  (cytosol)
   Genes: ncb:C0V82_16690 or pdc:CDIF630_03312 or pdc:CDIF630_03951

nylon-6 oligomer degradation
1. N-(6-Aminohexanoyl)-6-aminohexanoate amidohydrolase, EC 3.5.1.46
   N-(6-Aminohexanoyl)-6-aminohexanoate + H2O <=> 2 Epsilcapramine  (cytosol)
   Genes: arr:ARUE_c40930

acetyl-CoA fermentation to butanoate II
1. (S)-3-Hydroxybutanoyl-CoA:NADP+ oxidoreductase, EC 1.1.1.157, 1.1.1.36
   3-Hydroxybutanoyl-CoA + NADP <=> NADPH + H+ + Acetoacetyl-CoA  (cytosol)
   Genes: cdf:CD630_10580

nitrate reduction I (denitrification)
1. nitrate transport in via nitrite antiport
   Nitrite [extracellular] + Nitrate [extracellular] <=> Nitrite [cytosol] + Nitrate [cytosol]

4-aminophenol degradation
1. benzene-1,4-diol synthase, EC 3.5.4.-
   p-Aminophenol + H2O + H+ <=> NH3 + Quinol  (cytosol)

L-lysine biosynthesis I
1. L-Aspartate-4-Semialdehyde Hydro-Lyase (Adding Pyruvate And Cyclizing), EC 4.2.1.52
   Pyruvate + L-Aspartate4-semialdehyde => Dihydrodipicolinate + 2 H2O + H+  (cytosol)

oleoresin monoterpene volatiles biosynthesis
1. (-)-Beta-Phellandrene Synthase, EC 4.2.3.52
   Geranyldiphosphate => (-)-beta-Phellandrene + PPi + H+  (cytosol)

iron reduction and absorption
1. RXN-9458.ce
   2 Fe2+ [extracellular] <=> 2 Fe2+ [cytosol]

rubber biosynthesis
1. Farnesyl Diphosphate:Isopentenyl Diphosphate Farnesyl Cistransferase, EC 2.5.1.-
   Isopentenyldiphosphate + Farnesyldiphosphate => trans,trans,cis-Geranylgeranyl diphosphate + PPi + H+  (cytosol)

L-histidine degradation I
1. Histidase, EC 4.3.1.3
   L-Histidine => Urocanate + NH3  (cytosol)

ATP biosynthesis
1. Coupling Factors (F0, F1 And Cf1), EC 3.6.3.14, 7.1.2.2
   H2O [extracellular] + ATP [cytosol] + 3 H+ [extracellular] <=> ADP [cytosol] + Phosphate [cytosol] + 4 H+ [cytosol]

poly(ribitol phosphate) wall teichoic acid biosynthesis I (B. subtilis)
1. Udp-N-Acetyl-D-Mannosamine:N-Acetyl-Beta-D-Glucosaminyldiphosphoundecaprenol Beta-1,4-N-Acetylmannosaminyltransferase, EC 2.4.1.187
   Undecaprenyl diphospho N-acetyl-glucosamine + UDP-N-acetyl-D-mannosamine <=> N-Acetyl-beta-D-mannosaminyl-1,4-N-acetyl-D- glucosaminyldiphosphoundecaprenol + UDP  (cytosol)

assimilatory sulfate reduction II
1. SULFITE-REDUCTASE-FERREDOXIN-RXN, EC 1.8.7.1
   6 Oxidized-ferredoxins + 3 H2O + H2S <=> 6 Reduced-ferredoxins + 6 H+ + Sulfite  (cytosol)

L-methionine biosynthesis IV (archaea)
1. rxn41427_c, EC 2.8.1.m
   3 H+ + H2S + L-Aspartate4-semialdehyde + 2 Reduced-ferredoxins <=> H2O + Homocysteine + 2 Oxidized-ferredoxins  (cytosol)

hydrogen production I
1. bifurcating [FeFe] hydrogenase, EC 1.12.1.4
   NAD + 2 H2 + 2 Oxidized-ferredoxins <=> NADH + 3 H+ + 2 Reduced-ferredoxins  (cytosol)